One subsystem of Path2Models BMID000000142345, a genome-scale metabolic model of Helicobacter cinaedi (strain PAGU611): 1 reaction and 2 genes.
The model assigns no subsystems; reactions are grouped by the KEGG pathway of their KEGG reaction, so a group may be only a fragment of its pathway. Arrows are two-way because the pipeline did not curate directions.

1. Acetyl-CoA:carbon-dioxide ligase (ADP-forming), EC 6.4.1.2
   H(+) + malonyl-CoA(5-) + ADP + phosphate <=> acetyl-CoA(4-) + ATP + bicarbonate  (intracellular)
   Genes: HCN_RS07725 [HCN_1536] or accD [HCN_2000]
   KEGG R00742

Subsystem: Tetracycline biosynthesis